Alanine, aspartate and glutamate metabolism in an organism or community that the file does not name
Subsystem of S75_minglc_871_04-11-2021 (andreas-wagner-uzh/community-assembly-2022), a genome-scale metabolic model of an organism or community that the file does not name. It holds 4 reactions.
The model file names no subsystems; reactions are grouped by the subsystem or pathway that their identifiers have in BiGG, VMH, KEGG or MetaCyc, so a group may be only a fragment of its pathway.

reaction | equation | compartment | EC | gene rule | PMID
N-Acetyl-L-aspartate amidohydrolase | H2O + N-Acetyl-L-aspartate -> Acetate + L-Aspartate | cytosol | - | - | -
L-Alanine:2-oxo-acid aminotransferase | Oxaloacetate + L-Alanine <-> Pyruvate + L-Aspartate | cytosol | - | - | -
L-Aspartate ammonia-lyase | L-Aspartate -> NH3 + fum | cytosol | - | - | -
L-Glutamate:NADP+ oxidoreductase (deaminating) | H2O + NADP + L-Glutamate <-> NADPH + NH3 + 2-Oxoglutarate + H+ | cytosol | - | - | -